KBase model GCF_000265385.1: Fatty acid elongation
Organism: Aequorivita sublithincola DSM 14238
17 reactions and 7 genes.
The model file names no subsystems; reactions are grouped by the subsystem or pathway that their identifiers have in BiGG, VMH, KEGG or MetaCyc, so a group may be only a fragment of its pathway.

- NAD + (S)-3-Hydroxyhexadecanoyl-CoA ⇌ NADH + H+ + 3-Oxopalmitoyl-CoA in the cytosol. (S)-3-Hydroxyhexadecanoyl-CoA:NAD+ oxidoreductase (EC 1.1.1.211, 1.1.1.35), encoded by AEQSU_RS14995 and AEQSU_RS08825.
- Acetyl-CoA + Myristoyl-CoA ⇌ CoA + 3-Oxopalmitoyl-CoA in the cytosol. myristoyl-CoA:acetylCoA C-myristoyltransferase (EC 2.3.1.155, 2.3.1.16), encoded by AEQSU_RS08840 and AEQSU_RS15000.
- Acetyl-CoA + Hexanoyl-CoA ⇌ CoA + 3-Oxooctanoyl-CoA in the cytosol. Hexanoyl-CoA:acetyl-CoA C-acyltransferase (EC 2.3.1.16), encoded by AEQSU_RS08840 and AEQSU_RS15000.
- NAD + (S)-Hydroxyoctanoyl-CoA ⇌ NADH + H+ + 3-Oxooctanoyl-CoA in the cytosol. (S)-Hydroxyoctanoyl-CoA:NAD+ oxidoreductase (EC 1.1.1.211, 1.1.1.35), encoded by AEQSU_RS14995 and AEQSU_RS08825.
- (S)-Hydroxydecanoyl-CoA ⇌ H2O + (2E)-Decenoyl-CoA in the cytosol. (S)-Hydroxydecanoyl-CoA hydro-lyase (EC 4.2.1.17, 4.2.1.74), encoded by AEQSU_RS06420 and AEQSU_RS08820.
- (S)-3-Hydroxydodecanoyl-CoA ⇌ H2O + (2E)-Dodecenoyl-CoA in the cytosol. (S)-3-Hydroxydodecanoyl-CoA hydro-lyase (EC 4.2.1.17, 4.2.1.74), encoded by AEQSU_RS06420 and AEQSU_RS08820.
- NAD + (S)-3-Hydroxytetradecanoyl-CoA ⇌ NADH + H+ + 3-Oxotetradecanoyl-CoA in the cytosol. (S)-3-Hydroxytetradecanoyl-CoA:NAD+ oxidoreductase (EC 1.1.1.211, 1.1.1.35), encoded by AEQSU_RS14995 and AEQSU_RS08825.
- Acetyl-CoA + Lauroyl-CoA ⇌ CoA + 3-Oxotetradecanoyl-CoA in the cytosol. Lauroyl-CoA:acetyl-CoA C-acyltransferase (EC 2.3.1.16), encoded by AEQSU_RS08840 and AEQSU_RS15000.
- (S)-3-Hydroxyhexadecanoyl-CoA ⇌ H2O + (2E)-Hexadecenoyl-CoA in the cytosol. (S)-3-Hydroxyhexadecanoyl-CoA hydro-lyase (EC 4.2.1.17, 4.2.1.74), encoded by AEQSU_RS08820 and AEQSU_RS06420.
- NAD + (S)-Hydroxydecanoyl-CoA ⇌ NADH + H+ + 3-Oxodecanoyl-CoA in the cytosol. (S)-Hydroxydecanoyl-CoA:NAD+ oxidoreductase (EC 1.1.1.211, 1.1.1.35), encoded by AEQSU_RS14995 and AEQSU_RS08825.
- Acetyl-CoA + Octanoyl-CoA ⇌ CoA + 3-Oxodecanoyl-CoA in the cytosol. Octanoyl-CoA:acetyl-CoA C-acyltransferase (EC 2.3.1.16), encoded by AEQSU_RS08840 and AEQSU_RS15000.
- (S)-Hydroxyoctanoyl-CoA ⇌ H2O + (2E)-Octenoyl-CoA in the cytosol. (S)-Hydroxyoctanoyl-CoA hydro-lyase (EC 4.2.1.17, 4.2.1.74), encoded by AEQSU_RS06420 and AEQSU_RS08820.
- Acetyl-CoA + Decanoyl-CoA ⇌ CoA + 3-Oxododecanoyl-CoA in the cytosol. Decanoyl-CoA:acetyl-CoA C-acyltransferase (EC 2.3.1.16), encoded by AEQSU_RS08840 and AEQSU_RS15000.
- NAD + (S)-3-Hydroxydodecanoyl-CoA ⇌ NADH + H+ + 3-Oxododecanoyl-CoA in the cytosol. (S)-3-Hydroxydodecanoyl-CoA:NAD+ oxidoreductase (EC 1.1.1.211, 1.1.1.35), encoded by AEQSU_RS14995 and AEQSU_RS08825.
- NAD + (S)-Hydroxyhexanoyl-CoA ⇌ NADH + H+ + 3-Oxohexanoyl-CoA in the cytosol. (S)-Hydroxyhexanoyl-CoA:NAD+ oxidoreductase (EC 1.1.1.211, 1.1.1.35), encoded by AEQSU_RS14995 and AEQSU_RS08825.
- Acetyl-CoA + Butyryl-CoA ⇌ CoA + 3-Oxohexanoyl-CoA in the cytosol. butanoyl-CoA:acetyl-CoA C-butanoyltransferase (EC 2.3.1.16, 2.3.1.9), encoded by (AEQSU_RS08840 and AEQSU_RS15000) or (AEQSU_RS08840 and AEQSU_RS14015 and AEQSU_RS15000).
- (S)-3-Hydroxytetradecanoyl-CoA ⇌ H2O + (2E)-Tetradecenoyl-CoA in the cytosol. (S)-3-Hydroxytetradecanoyl-CoA hydro-lyase (EC 4.2.1.17, 4.2.1.74), encoded by AEQSU_RS06420 and AEQSU_RS08820.